One subsystem of Desulfovibrio_1 (cgj-tang/MAMBO_MCMC_run), a genome-scale metabolic model of Nitratidesulfovibrio vulgaris DP4: 13 reactions and 11 genes.
The model file names no subsystems; reactions are grouped by the subsystem or pathway that their identifiers have in BiGG, VMH, KEGG or MetaCyc, so a group may be only a fragment of its pathway.

- Phosphate + N-Ribosylnicotinamide ⇌ H+ + Nicotinamide + Ribose 1-phosphate in the cytosol_0. N-Ribosylnicotinamide:orthophosphate ribosyltransferase (EC 2.4.2.1), encoded by fig|391774.8.peg.1199.
- Phosphate + Nicotinate D-ribonucleoside ⇌ H+ + Niacin + Ribose 1-phosphate in the cytosol_0. Nicotinate D-ribonucleoside:orthophosphate ribosyltransferase (EC 2.4.2.1), encoded by fig|391774.8.peg.1199.
- PRPP + Niacin → PPi + Nicotinate ribonucleotide in the cytosol_0. Nicotinate D ribonucleotide diphosphate phosphoribosyltransferase (EC 2.4.2.11), encoded by unknown gene.
- ATP + Nicotinate ribonucleotide ⇌ PPi + Deamido-NAD in the cytosol_0. ATP:nicotinamide-nucleotide adenylyltransferase (EC 2.7.7.1, 2.7.7.18), encoded by (fig|391774.8.peg.1412) or (fig|391774.8.peg.2495) or (fig|391774.8.peg.1412).
- H2O + ATP + L-Glutamine + Deamido-NAD → NAD + PPi + AMP + L-Glutamate + 2 H+ in the cytosol_0. Deamido-NAD+:L-glutamine amido-ligase (AMP-forming) (EC 6.3.5.1), encoded by fig|391774.8.peg.1730.
- ATP + NH3 + Deamido-NAD → NAD + PPi + AMP + 2 H+ in the cytosol_0. deamido NAD ammonia ligase AMP forming (EC 6.3.1.5, 6.3.5.1), encoded by fig|391774.8.peg.1730.
- ATP + N-Ribosylnicotinamide ⇌ ADP + H+ + Nicotinamide ribonucleotide in the cytosol_0. ATP:N-ribosylnicotinamide 5'-phosphotransferase (EC 2.7.1.22), encoded by fig|391774.8.peg.2718.
- ATP + Nicotinamide ribonucleotide ⇌ NAD + PPi in the cytosol_0. ATP:nicotinamide-nucleotide adenylyltransferase (EC 2.7.7.1, 2.7.7.18), encoded by (fig|391774.8.peg.2495) or (fig|391774.8.peg.1412).
- ATP + NAD ⇌ NADP + ADP + H+ in the cytosol_0. ATP:NAD+ 2'-phosphotransferase (EC 2.7.1.23), encoded by fig|391774.8.peg.1479.
- H2O + 2,6-Dihydroxypseudooxynicotine ⇌ H+ + 2,6-Dihydroxypyridine + 4-Methylaminobutyrate in the cytosol_0. 2,6-dihydroxypseudooxynicotinehydrolase (EC 3.7.1.-, 3.7.1.19), encoded by fig|391774.8.peg.374.
- O2 + L-Aspartate → H2O2 + H+ + Iminoaspartate in the cytosol_0. L aspartate oxygen oxidoreductase (EC 1.4.3.16), encoded by (fig|391774.8.peg.446) or (fig|391774.8.peg.1554).
- Glycerone-phosphate + Iminoaspartate → 2 H2O + Phosphate + Quinolinate in the cytosol_0. glycerone phosphate iminosuccinate alkyltransferase cyclizing (EC 2.5.1.72), encoded by fig|391774.8.peg.1555.
- H+ + PRPP + Quinolinate → CO2 + PPi + Nicotinate ribonucleotide in the cytosol_0. Nicotinate nucleotide pyrophosphate phosphoribosyltransferase carboxylating (EC 2.4.2.19), encoded by fig|391774.8.peg.1556.

Subsystem: Nicotinate and nicotinamide metabolism